Phenylalanine metabolism in Geobacter pickeringii
Subsystem of KBase model GCF_000817955.1, a genome-scale metabolic model of Geobacter pickeringii. It holds 3 reactions and 5 genes.
The model file names no subsystems; reactions are grouped by the subsystem or pathway that their identifiers have in BiGG, VMH, KEGG or MetaCyc, so a group may be only a fragment of its pathway.

reaction | equation | compartment | EC | gene rule | PMID
rxn01843_c0: 2-phenylacetamide amidohydrolase | H2O + H+ + 2-Phenylacetamide <=> NH3 + PACT | cytosol | 3.5.1.4 | GPICK_RS16345 and GPICK_RS12040 | -
rxn00171_c0: acetaldehyde:NAD+ oxidoreductase (CoA-acetylating) | NAD + CoA + Acetaldehyde <=> NADH + Acetyl-CoA + H+ | cytosol | 1.2.1.10 | GPICK_RS06745 | -
rxn00493_c0: L-Phenylalanine:2-oxoglutarate aminotransferase | 2-Oxoglutarate + L-Phenylalanine <=> L-Glutamate + Phenylpyruvate | cytosol | 2.6.1.1, 2.6.1.5, 2.6.1.57 | GPICK_RS05085 or GPICK_RS02220 | -